L-tryptophan degradation IV (via indole-3-lactate) in an organism or community that the file does not name
Subsystem of filtered-Reactions.tbl (DriesClose/Validation-PaRMMoSaHN), a genome-scale metabolic model of an organism or community that the file does not name. It holds 9 reactions and 3 genes.

1. L-Tryptophan:2-oxoglutarate aminotransferase (rxn00483_c0), EC 2.6.1.1, 2.6.1.57, 2.6.1.27
   2-Oxoglutarate + L-Tryptophan <=> L-Glutamate + Indolepyruvate  (cytosol)
   Genes: EGBHEG_09735 or EGBHEG_10665

2. 5-Hydroxy-L-tryptophan:2-oxoglutarate aminotransferase (rxn01947_c0), EC 2.6.1.1, 2.6.1.57, 2.6.1.27
   2-Oxoglutarate + 5-Hydroxy-L-tryptophan <=> L-Glutamate + 5-Hydroxyindolepyruvate  (cytosol)
   Genes: EGBHEG_09735 or EGBHEG_10665

3. Indolelactate:NAD+ oxidoreductase (rxn01447_c0), EC 1.1.1.110, 1.1.1.222
   NAD + Indolelactate <=> H+ + NADH + Indolepyruvate  (cytosol)
   Genes: EGBHEG_21415

4. Phenyllactate:NAD+ oxidoreductase (rxn00997_c0), EC 1.1.1.110, 1.1.1.222
   NAD + PLCT <=> H+ + NADH + Phenylpyruvate  (cytosol)
   Genes: EGBHEG_21415

5. Phenyllactate:NADP+ oxidoreductase (rxn00998_c0), EC 1.1.1.110, 1.1.1.222
   NADP + PLCT <=> H+ + NADPH + Phenylpyruvate  (cytosol)
   Genes: EGBHEG_21415

6. 4-hydroxyphenyllactate:NAD+ oxidoreductase (rxn02392_c0), EC 1.1.1.110, 1.1.1.222
   NAD + HPL <=> H+ + NADH + p-hydroxyphenylpyruvate  (cytosol)
   Genes: EGBHEG_21415

7. (R)-3-(4-hydroxyphenyl)lactate:NAD+ 2-oxidoreductase (rxn02393_c0), EC 1.1.1.110, 1.1.1.222
   NAD + (R)-3-(4-Hydroxyphenyl)lactate <=> H+ + NADH + p-hydroxyphenylpyruvate  (cytosol)
   Genes: EGBHEG_21415

8. 4-Hydroxyphenyllactate:NADP+ oxidoreductase (rxn02394_c0), EC 1.1.1.110, 1.1.1.222
   NADP + HPL <=> H+ + NADPH + p-hydroxyphenylpyruvate  (cytosol)
   Genes: EGBHEG_21415

9. (R)-3-(4-hydroxyphenyl)lactate:NADP+ 2-oxidoreductase (rxn02395_c0), EC 1.1.1.110, 1.1.1.222
   NADP + (R)-3-(4-Hydroxyphenyl)lactate <=> H+ + NADPH + p-hydroxyphenylpyruvate  (cytosol)
   Genes: EGBHEG_21415